A KEGG organism pathway
Organism: Roseomonas gilardii (Prokaryotes > Bacteria > Alphaproteobacteria > Roseomonas)
Projected from a reference pathway through KEGG orthologs, so not all of it need apply to this organism.

Reactions
  Sulfite => Hydrogen sulfide. Hydrogen sulfide + 3 NADP+ + 3 H2O <=> Sulfite + 3 NADPH + 3 H+ (R00858, EC 1.8.1.2). Catalysed by sulfite reductase (NADPH) flavoprotein alpha-component: RGI145_04690.

Other genes on the map
  RGI145_03935: sulfite reductase subunit beta [K00392; EC 1.8.7.1]

This pathway is Sulfur cycle - Roseomonas gilardii.
KEGG pathway rgi01320
Class: Pathway map

Modules complete in this genome
  Cysteine biosynthesis, serine => cysteine (M00021)
